Pathway: Terpenoid backbone biosynthesis - Afipia carboxidovorans OM5 (Goettingen)
KEGG pathway ocg00900
Organism: Afipia carboxidovorans OM5 (Goettingen) (Prokaryotes > Bacteria > Alphaproteobacteria > Afipia)
Projected from a reference pathway through KEGG orthologs, so not all of it need apply to this organism.
Class: Metabolism > Metabolism of terpenoids and polyketides

## C5 isoprenoid biosynthesis, non-mevalonate pathway (module M00096, partly present)
1) D-Glyceraldehyde 3-phosphate + Pyruvate <=> 1-Deoxy-D-xylulose 5-phosphate. Pyruvate + D-Glyceraldehyde 3-phosphate <=> 1-Deoxy-D-xylulose 5-phosphate + CO2 (R05636, EC 2.2.1.7). Catalysed by 1-deoxy-D-xylulose-5-phosphate synthase: dxs1 (OCA5_c11860), dxs2 (OCA5_c14020).
2) 1-Deoxy-D-xylulose 5-phosphate => 2-C-Methyl-D-erythritol 4-phosphate. 2-C-Methyl-D-erythritol 4-phosphate + NADP+ <=> 1-Deoxy-D-xylulose 5-phosphate + NADPH + H+ (R05688, EC 1.1.1.267). Catalysed by 1-deoxy-D-xylulose-5-phosphate reductoisomerase: dxr (OCA5_c20620).
3) 2-C-Methyl-D-erythritol 4-phosphate => 4-(Cytidine 5'-diphospho)-2-C-methyl-D-erythritol. 2-C-Methyl-D-erythritol 4-phosphate + CTP <=> 4-(Cytidine 5'-diphospho)-2-C-methyl-D-erythritol + Diphosphate (R05633, EC 2.7.7.60). Catalysed by 2-C-methyl-D-erythritol 4-phosphate cytidylyltransferase / 2-C-methyl-D-erythritol 2,4-cyclodiphosphate synthase: ispDF (OCA5_c19350).
4) 4-(Cytidine 5'-diphospho)-2-C-methyl-D-erythritol => 2-Phospho-4-(cytidine 5'-diphospho)-2-C-methyl-D-erythritol. 4-(Cytidine 5'-diphospho)-2-C-methyl-D-erythritol + ATP <=> 2-Phospho-4-(cytidine 5'-diphospho)-2-C-methyl-D-erythritol + ADP (R05634, EC 2.7.1.148). Catalysed by 4-diphosphocytidyl-2-C-methyl-D-erythritol kinase: ispE (OCA5_c11280).
5) 2-Phospho-4-(cytidine 5'-diphospho)-2-C-methyl-D-erythritol => 2-C-Methyl-D-erythritol 2,4-cyclodiphosphate. 2-Phospho-4-(cytidine 5'-diphospho)-2-C-methyl-D-erythritol <=> 2-C-Methyl-D-erythritol 2,4-cyclodiphosphate + CMP (R05637, EC 4.6.1.12). Catalysed by 2-C-methyl-D-erythritol 4-phosphate cytidylyltransferase / 2-C-methyl-D-erythritol 2,4-cyclodiphosphate synthase: ispDF.
6) 2-C-Methyl-D-erythritol 2,4-cyclodiphosphate => 1-Hydroxy-2-methyl-2-butenyl 4-diphosphate. 2-C-Methyl-D-erythritol 2,4-cyclodiphosphate + 2 Reduced ferredoxin <=> 1-Hydroxy-2-methyl-2-butenyl 4-diphosphate + H2O + 2 Oxidized ferredoxin (R08689, EC 1.17.7.1). Catalysed by (E)-4-hydroxy-3-methylbut-2-enyl-diphosphate synthase: ispG (OCA5_c03920). Alternatively: 1-Hydroxy-2-methyl-2-butenyl 4-diphosphate + H2O + Oxidized flavodoxin <=> 2-C-Methyl-D-erythritol 2,4-cyclodiphosphate + Reduced flavodoxin (R10859, EC 1.17.7.3). Catalysed by (E)-4-hydroxy-3-methylbut-2-enyl-diphosphate synthase: ispG.
7) 1-Hydroxy-2-methyl-2-butenyl 4-diphosphate => Isopentenyl diphosphate. 1-Hydroxy-2-methyl-2-butenyl 4-diphosphate + 2 Reduced ferredoxin + 2 H+ <=> Isopentenyl diphosphate + 2 Oxidized ferredoxin + H2O (R05884, EC 1.17.7.4). Catalysed by 4-hydroxy-3-methylbut-2-en-1-yl diphosphate reductase: ispH1 (OCA5_c07870), ispH2 (OCA5_c14010).
8) Isopentenyl diphosphate <=> Dimethylallyl diphosphate. Reaction R01123. No gene is listed for this step.

## C10-C20 isoprenoid biosynthesis, bacteria (module M00364, partly present)
1) Dimethylallyl diphosphate + Isopentenyl diphosphate => Geranyl diphosphate. Dimethylallyl diphosphate + Isopentenyl diphosphate <=> Diphosphate + Geranyl diphosphate (R01658, EC 2.5.1.1). Catalysed by farnesyl diphosphate synthase: ispA (OCA5_c03950).
2) Geranyl diphosphate + Isopentenyl diphosphate => trans,trans-Farnesyl diphosphate. Geranyl diphosphate + Isopentenyl diphosphate <=> Diphosphate + trans,trans-Farnesyl diphosphate (R02003, EC 2.5.1.10). Catalysed by farnesyl diphosphate synthase: ispA.
3) trans,trans-Farnesyl diphosphate + Isopentenyl diphosphate => Geranylgeranyl diphosphate. Reaction R02061. No gene is listed for this step.

## Further reactions
  Acetyl-CoA <=> Acetoacetyl-CoA. 2 Acetyl-CoA <=> CoA + Acetoacetyl-CoA (R00238, EC 2.3.1.16, 2.3.1.9). Catalysed by acetyl-CoA C-acetyltransferase: phbA (OCA5_c04030), fadA2 (OCA5_c27460), OCA5_c29670; acetyl-CoA acyltransferase: fadA1 (OCA5_c06900).
  trans-Anhydromevalonate 5-phosphate => Isopentenyl phosphate. trans-Anhydromevalonate 5-phosphate <=> Isopentenyl phosphate + CO2 (R12895, EC 4.1.1.126). Catalysed by flavin prenyltransferase: OCA5_c19980.
  1-Hydroxy-2-methyl-2-butenyl 4-diphosphate => Dimethylallyl diphosphate. Dimethylallyl diphosphate + 2 Oxidized ferredoxin + H2O <=> 1-Hydroxy-2-methyl-2-butenyl 4-diphosphate + 2 Reduced ferredoxin + 2 H+ (R08210, EC 1.17.7.4). Catalysed by 4-hydroxy-3-methylbut-2-en-1-yl diphosphate reductase: ispH1, ispH2.
  trans,trans-Farnesyl diphosphate => di-trans,poly-cis-Undecaprenyl diphosphate. trans,trans-Farnesyl diphosphate + 8 Isopentenyl diphosphate <=> di-trans,poly-cis-Undecaprenyl diphosphate + 8 Diphosphate (R06447, EC 2.5.1.31). Catalysed by undecaprenyl diphosphate synthase: uppS (OCA5_c20640).
  trans,trans-Farnesyl diphosphate => all-trans-Octaprenyl diphosphate. trans,trans-Farnesyl diphosphate + 5 Isopentenyl diphosphate <=> all-trans-Octaprenyl diphosphate + 5 Diphosphate (R09248, EC 2.5.1.90). Catalysed by octaprenyl-diphosphate synthase: ispB (OCA5_c11290).
